One subsystem of Path2Models BMID000000140389, a genome-scale metabolic model of Brucella suis VBI22: 91 reactions and 116 genes.
The model assigns no subsystems; reactions are grouped by the KEGG pathway of their KEGG reaction, so a group may be only a fragment of its pathway. Arrows are two-way because the pipeline did not curate directions.

1. ATP:pyruvate 2-O-phosphotransferase, EC 2.7.1.40
   pyruvate + ATP ⇌ H(+) + ADP + phosphoenolpyruvate  (intracellular)
   Genes: BSVBI22_A1744 or BSVBI22_A0690 or MetaCyc_GJTI_1781_MONOMER

2. GTP:pyruvate 2-O-phosphotransferase, EC 2.7.1.40
   H(+) + pyruvate + GTP ⇌ H(+) + GDP(2-) + phosphoenolpyruvate  (intracellular)
   Genes: BSVBI22_A1744 or BSVBI22_A0690

3. 2'-Deoxyguanosine 5'-diphosphate:oxidized-thioredoxin 2'-oxidoreductase, EC 1.17.4.1
   thioredoxin + GDP(2-) ⇌ thioredoxin disulfide + H2O + dGDP  (intracellular)
   Genes: BSVBI22_A1039 or BSVBI22_B0312 or BSVBI22_B0313 or MetaCyc_GJTI_2541_MONOMER or MetaCyc_GJTI_2542_MONOMER or MetaCyc_GJTI_1056_MONOMER

4. ATP:dGMP phosphotransferase, EC 2.7.4.12, 2.7.4.8
   dGDP + ADP ⇌ ATP + dGMP(2-)  (intracellular)
   Genes: BSVBI22_A0465

5. 2'-Deoxyguanosine 5'-monophosphate phosphohydrolase, EC 3.1.3.2, 3.1.3.31, 3.1.3.5, 3.1.3.6, 3.6.1.11
   H2O + dGMP(2-) ⇌ 2'-deoxyguanosine + phosphate  (intracellular)
   Genes: BSVBI22_A0882

6. dGTP triphosphohydrolase, EC 3.1.5.1
   H2O + dGTP(3-) ⇌ H(+) + triphosphate(4-) + 2'-deoxyguanosine  (intracellular)
   Genes: BSVBI22_A0872

7. ATP:deoxyguanosine 5'-phosphotransferase, EC 2.7.1.113, 2.7.1.74
   H(+) + dGMP(2-) + ADP ⇌ ATP + 2'-deoxyguanosine  (intracellular)
   Genes: BSVBI22_A0882

8. 2'-Deoxyguanosine 5'-triphosphate diphosphohydrolase, EC 3.5.4.25, 3.6.1.-, 3.6.1.19, 3.6.1.23, 3.6.1.55, 3.6.1.56
   H2O + dGTP(3-) ⇌ H(+) + diphosphate(3-) + dGMP(2-)  (intracellular)
   Genes: BSVBI22_A0175

9. 5-phosphoribosylamine:diphosphate phospho-alpha-D-ribosyltransferase (glutamate-amidating), EC 2.4.2.14
   H2O + L-glutamine zwitterion + 5-phosphoribosyl diphosphate ⇌ diphosphate(3-) + 5-phosphonato-D-ribosylaminium(1-) + L-glutamate  (intracellular)
   Genes: BSVBI22_A0447 or MetaCyc_GJTI_452_MONOMER

10. Xanthosine-5'-phosphate:L-glutamine amido-ligase (AMP-forming), EC 6.3.4.1, 6.3.5.2
   H2O + 5'-xanthylate(2-) + ATP + L-glutamine zwitterion ⇌ 2 H(+) + diphosphate(3-) + GMP(3-) + AMP + L-glutamate  (intracellular)
   Genes: BSVBI22_B0357 or MetaCyc_GJTI_2587_MONOMER or MetaCyc_GJTI_1711_MONOMER

11. 5'-Phosphoribosylformylglycinamide:L-glutamine amido-ligase (ADP-forming), EC 6.3.5.3
   H2O + ATP + L-glutamine zwitterion + N(2)-formyl-N(1)-(5-phospho-D-ribosyl)glycinamide(2-) ⇌ H(+) + 2-(Formamido)-N1-(5-prime-phosphoribosyl)acetamidine + ADP + L-glutamate + phosphate  (intracellular)
   Genes: BSVBI22_A0833 or BSVBI22_A0836 or BSVBI22_A0837 or MetaCyc_GJTI_845_MONOMER or MetaCyc_GJTI_848_MONOMER or MetaCyc_GJTI_849_MONOMER

12. 2-(Formamido)-N1-(5-phosphoribosyl)acetamidine cyclo-ligase (ADP-forming), EC 6.3.3.1
   H(+) + ATP + 2-(Formamido)-N1-(5-prime-phosphoribosyl)acetamidine ⇌ H(+) + 5-amino-1-(5-phosphonato-D-ribosyl)imidazol-3-ium + ADP + phosphate  (intracellular)
   Genes: BSVBI22_A0706 or MetaCyc_GJTI_713_MONOMER

13. 5-amino-1-(5-phospho-D-ribosyl)imidazole:carbon-dioxide ligase (ADP-forming), EC 6.3.4.18
   2 H(+) + 5-carboxylatoamino-1-(5-O-phosphonato-D-ribosyl)imidazole(3-) + ADP + phosphate ⇌ ATP + 5-amino-1-(5-phosphonato-D-ribosyl)imidazol-3-ium + bicarbonate  (intracellular)
   Genes: BSVBI22_A1741 or MetaCyc_GJTI_1778_MONOMER

14. 1-(5-phospho-D-ribosyl)-5-amino-4-imidazolecarboxylate carboxy-lyase, EC 4.1.1.21
   2 H(+) + 5-amino-1-(5-phosphonato-D-ribosyl)imidazole-4-carboxylate ⇌ CO(2) + 5-amino-1-(5-phosphonato-D-ribosyl)imidazol-3-ium  (intracellular)
   Genes: MetaCyc_GJTI_1777_MONOMER or MetaCyc_GJTI_1778_MONOMER

15. Urea amidohydrolase, EC 3.5.1.5
   2 H(+) + urea + H2O ⇌ CO(2) + 2 NH4(+)  (intracellular)
   Genes: BSVBI22_A0269 or BSVBI22_A0270 or BSVBI22_A0271 or BSVBI22_A1351 or BSVBI22_A1352 or BSVBI22_A1353 or MetaCyc_GJTI_273_MONOMER or MetaCyc_GJTI_274_MONOMER or MetaCyc_GJTI_275_MONOMER or MetaCyc_GJTI_1377_MONOMER or MetaCyc_GJTI_1378_MONOMER or MetaCyc_GJTI_1379_MONOMER

16. (S)-ureidoglycolate amidohydrolase (decarboxylating), EC 3.5.3.19
   2 H(+) + H2O + (-)-ureidoglycolate ⇌ CO(2) + 2 NH4(+) + glyoxylate  (intracellular)
   Genes: BSVBI22_A0508 or MetaCyc_GJTI_513_MONOMER

17. allantoate amidinohydrolase (decarboxylating), EC 3.5.3.9
   2 H(+) + H2O + allantoate ⇌ CO(2) + NH4(+) + (S)-2-ureidoglycine  (intracellular)
   Genes: MetaCyc_GJTI_285_MONOMER

18. Ureidoglycine aminohydrolase, EC 3.5.3.-, 3.5.3.9
   H2O + (S)-2-ureidoglycine ⇌ NH4(+) + (-)-ureidoglycolate  (intracellular)
   Genes: BSVBI22_A0347 or MetaCyc_GJTI_352_MONOMER

19. Adenine aminohydrolase, EC 3.5.4.2
   H(+) + adenine + H2O ⇌ NH4(+) + hypoxanthine  (intracellular)
   Genes: BSVBI22_B0646 or MetaCyc_GJTI_2880_MONOMER

20. IMP:diphosphate phospho-D-ribosyltransferase, EC 2.4.2.8
   hypoxanthine + 5-phosphoribosyl diphosphate ⇌ diphosphate(3-) + IMP(2-)  (intracellular)
   Genes: BSVBI22_A1981 or MetaCyc_GJTI_1059_MONOMER or MetaCyc_GJTI_2026_MONOMER

21. IMP:L-aspartate ligase (GDP-forming), EC 6.3.4.4
   H(+) + IMP(2-) + L-aspartate(1-) + GTP ⇌ 2 H(+) + GDP(2-) + N(6)-(1,2-dicarboxylatoethyl)-AMP(4-) + phosphate  (intracellular)
   Genes: BSVBI22_A1679 or MetaCyc_GJTI_1716_MONOMER

22. N6-(1,2-dicarboxyethyl)AMP AMP-lyase (fumarate-forming), EC 4.3.2.2
   AMP + fumarate(2-) ⇌ N(6)-(1,2-dicarboxylatoethyl)-AMP(4-)  (intracellular)
   Genes: BSVBI22_A0845 or MetaCyc_GJTI_857_MONOMER

23. ATP:GMP phosphotransferase, EC 2.7.4.8
   H(+) + GMP(3-) + ATP ⇌ GDP(2-) + ADP  (intracellular)
   Genes: BSVBI22_A0465 or MetaCyc_GJTI_470_MONOMER or MetaCyc_GJTI_1115_MONOMER

24. polyribonucleotide:phosphate guanylyltransferase, EC 2.7.7.8
   A 3'-phosphopolynucleotide + phosphate ⇌ GDP(2-) + A 3'-phosphopolynucleotide  (intracellular)
   Genes: BSVBI22_A2165

25. polyribonucleotide:phosphate adenylyltransferase, EC 2.7.7.8
   A 3'-phosphopolynucleotide + phosphate ⇌ A 3'-phosphopolynucleotide + ADP  (intracellular)
   Genes: BSVBI22_A2165

26. ATP:polynucleotide adenylyltransferase, EC 2.7.7.19, 2.7.7.48, 2.7.7.6
   ATP + A 3'-phosphopolynucleotide ⇌ diphosphate(3-) + A 3'-phosphopolynucleotide  (intracellular)
   Genes: BSVBI22_A0647 or BSVBI22_A1205 or BSVBI22_A1238 or BSVBI22_A1239

27. GTP:RNA guanylyltransferase (DNA-directed), EC 2.7.7.48, 2.7.7.6
   A 3'-phosphopolynucleotide + GTP ⇌ diphosphate(3-) + A 3'-phosphopolynucleotide  (intracellular)
   Genes: BSVBI22_A0647 or BSVBI22_A1205 or BSVBI22_A1238 or BSVBI22_A1239

28. Deoxyadenosine 5'-triphosphate:DNA deoxynucleotidyltransferase (DNA-directed), EC 2.7.7.7
   diphosphate(3-) + DNA ⇌ dATP + DNA  (intracellular)
   Genes: BSVBI22_A0002 or BSVBI22_A0034 or BSVBI22_A0123 or BSVBI22_A0686 or BSVBI22_A0821 or BSVBI22_A0989 or BSVBI22_A2053 or BSVBI22_A2067 or BSVBI22_B0619 or BSVBI22_B0997

29. ATP:dADP phosphotransferase, EC 2.7.4.6
   ATP + dADP ⇌ dATP + ADP  (intracellular)
   Genes: BSVBI22_A0690 or BSVBI22_A1744 or MetaCyc_GJTI_697_MONOMER

30. dATP:pyruvate 2-O-phosphotransferase, EC 2.7.1.40
   pyruvate + dATP ⇌ H(+) + dADP + phosphoenolpyruvate  (intracellular)
   Genes: BSVBI22_A1744 or BSVBI22_A0690

31. 2'-Deoxyadenosine 5'-diphosphate:oxidized-thioredoxin 2'-oxidoreductase, EC 1.17.4.1
   thioredoxin + ADP ⇌ thioredoxin disulfide + H2O + dADP  (intracellular)
   Genes: BSVBI22_A1039 or BSVBI22_B0312 or BSVBI22_B0313

32. ATP:dAMP phosphotransferase, EC 2.7.4.11, 2.7.4.3
   dADP + ADP ⇌ ATP + dAMP  (intracellular)
   Genes: BSVBI22_A0720 or BSVBI22_A1208

33. 2'-Deoxyadenosine 5'-monophosphate phosphohydrolase, EC 3.1.3.5
   H2O + dAMP ⇌ 2'-deoxyadenosine + phosphate  (intracellular)
   Genes: BSVBI22_A0882

34. ATP:deoxyadenosine 5'-phosphotransferase, EC 2.7.1.74, 2.7.1.76
   H(+) + dAMP + ADP ⇌ ATP + 2'-deoxyadenosine  (intracellular)
   Genes: BSVBI22_A0882

35. dGTP:pyruvate 2-O-phosphotransferase, EC 2.7.1.40
   pyruvate + dGTP(3-) ⇌ H(+) + dGDP + phosphoenolpyruvate  (intracellular)
   Genes: BSVBI22_A1744 or BSVBI22_A0690

36. ATP:dGDP phosphotransferase, EC 2.7.4.6
   H(+) + ATP + dGDP ⇌ dGTP(3-) + ADP  (intracellular)
   Genes: BSVBI22_A0690 or BSVBI22_A1744 or MetaCyc_GJTI_697_MONOMER

37. Deoxyguanosine 5'-triphosphate:DNA deoxynucleotidyltransferase (DNA-directed), EC 2.7.7.7
   diphosphate(3-) + DNA ⇌ dGTP(3-) + DNA  (intracellular)
   Genes: BSVBI22_A0002 or BSVBI22_A0034 or BSVBI22_A0123 or BSVBI22_A0686 or BSVBI22_A0821 or BSVBI22_A0989 or BSVBI22_A2053 or BSVBI22_A2067 or BSVBI22_B0619 or BSVBI22_B0997

38. AMP:diphosphate phospho-D-ribosyltransferase, EC 2.4.2.7, 2.4.2.8
   adenine + 5-phosphoribosyl diphosphate ⇌ diphosphate(3-) + AMP  (intracellular)
   Genes: BSVBI22_A1534 or MetaCyc_GJTI_1561_MONOMER

39. Xanthosine-5'-phosphate:ammonia ligase (AMP-forming), EC 6.3.4.1, 6.3.5.2
   2 H(+) + diphosphate(3-) + GMP(3-) + AMP ⇌ NH4(+) + 5'-xanthylate(2-) + ATP  (intracellular)
   Genes: BSVBI22_B0357 or MetaCyc_GJTI_2587_MONOMER

40. Guanine aminohydrolase, EC 3.5.4.3
   H(+) + H2O + guanine ⇌ NH4(+) + 9H-xanthine  (intracellular)
   Genes: BSVBI22_A0355 or MetaCyc_GJTI_360_MONOMER

41. ATP:carbamate phosphotransferase, EC 2.7.2.2
   2 H(+) + carbamoyl phosphate(2-) + ADP ⇌ CO(2) + NH4(+) + ATP  (intracellular)

42. XMP:pyrophosphate phosphoribosyltransferase, EC 2.4.2.22, 2.4.2.8
   9H-xanthine + 5-phosphoribosyl diphosphate ⇌ diphosphate(3-) + 5'-xanthylate(2-)  (intracellular)
   Genes: BSVBI22_A1981 or BSVBI22_A1042 or MetaCyc_GJTI_1059_MONOMER

43. GMP:diphosphate 5-phospho-alpha-D-ribosyltransferase, EC 2.4.2.22, 2.4.2.7, 2.4.2.8
   guanine + 5-phosphoribosyl diphosphate ⇌ diphosphate(3-) + GMP(3-)  (intracellular)
   Genes: BSVBI22_A1981 or BSVBI22_A1042 or BSVBI22_A1534 or MetaCyc_GJTI_1059_MONOMER or MetaCyc_GJTI_2026_MONOMER

44. Guanosine 5'-monophosphate phosphohydrolase, EC 3.1.3.1, 3.1.3.2, 3.1.3.25, 3.1.3.31, 3.1.3.5, 3.1.3.6, 3.6.1.11
   guanosine + phosphate ⇌ GMP(3-) + H2O  (intracellular)
   Genes: BSVBI22_A0882 or MetaCyc_GJTI_894_MONOMER

45. GTP diphosphohydrolase (diphosphate-forming), EC 3.5.4.25, 3.6.1.19, 3.6.1.55, 3.6.1.8, 3.6.1.9
   H2O + GTP ⇌ H(+) + diphosphate(3-) + GMP(3-)  (intracellular)
   Genes: BSVBI22_A1063 or BSVBI22_A0175

46. ATP:sulfate adenylyltransferase, EC 2.7.7.4
   H(+) + ATP + sulfate ⇌ diphosphate(3-) + adenosine 5'-phosphosulfate  (intracellular)
   Genes: BSVBI22_A0193 or BSVBI22_A0194 or MetaCyc_GJTI_194_MONOMER or MetaCyc_GJTI_195_MONOMER

47. ATP:adenylylsulfate 3'-phosphotransferase, EC 2.7.1.25
   H(+) + 3'-phosphoadenosine-5'-phosphosulfate + ADP ⇌ adenosine 5'-phosphosulfate + ATP  (intracellular)
   Genes: BSVBI22_A0194 or BSVBI22_A0195 or MetaCyc_GJTI_195_MONOMER

48. Inosine 5'-triphosphate pyrophosphohydrolase, EC 3.6.1.-, 3.6.1.19, 3.6.1.8
   H2O + ITP(3-) ⇌ H(+) + diphosphate(3-) + IMP(2-)  (intracellular)
   Genes: BSVBI22_A1063 or BSVBI22_A0175

49. Inosine 5'-monophosphate phosphohydrolase, EC 3.1.3.1, 3.1.3.31, 3.1.3.5
   inosine + phosphate ⇌ IMP(2-) + H2O  (intracellular)
   Genes: BSVBI22_A0882

50. IMP:NAD+ oxidoreductase, EC 1.1.1.205
   H(+) + NADH(2-) + 5'-xanthylate(2-) ⇌ IMP(2-) + H2O + NAD(+)  (intracellular)
   Genes: BSVBI22_B0348 or MetaCyc_GJTI_2578_MONOMER

51. IMP 1,2-hydrolase (decyclizing), EC 2.1.2.3, 3.5.4.10
   IMP(2-) + H2O ⇌ 5-formamido-1-(5-phospho-D-ribosyl)imidazole-4-carboxamide(2-)  (intracellular)
   Genes: BSVBI22_A1812 or MetaCyc_GJTI_1849_MONOMER

52. 10-Formyltetrahydrofolate:5'-phosphoribosyl-5-amino-4-imidazolecarboxamide formyltransferase, EC 2.1.2.3
   10-formyltetrahydrofolate(2-) + 5-amino-1-(5-phospho-D-ribosyl)imidazole-4-carboxamide(2-) ⇌ 5-formamido-1-(5-phospho-D-ribosyl)imidazole-4-carboxamide(2-) + (6S)-5,6,7,8-tetrahydrofolate  (intracellular)
   Genes: BSVBI22_A1812 or BSVBI22_A0705 or MetaCyc_GJTI_1849_MONOMER

53. 5-formaminoimidazole-4-carboxamide-1-beta-D-ribofuranosyl 5'-monophosphate synthetase, EC 6.3.4.-
   ATP + 5-amino-1-(5-phospho-D-ribosyl)imidazole-4-carboxamide(2-) + formate ⇌ 5-formamido-1-(5-phospho-D-ribosyl)imidazole-4-carboxamide(2-) + ADP + phosphate  (intracellular)
   Genes: BSVBI22_A1812

54. 10-Formyltetrahydrofolate:5'-phosphoribosylglycinamide formyltransferase, EC 2.1.2.2
   H(+) + N(2)-formyl-N(1)-(5-phospho-D-ribosyl)glycinamide(2-) + (6S)-5,6,7,8-tetrahydrofolate ⇌ 10-formyltetrahydrofolate(2-) + N(1)-(5-phospho-D-ribosyl)glycinamide(1-)  (intracellular)
   Genes: BSVBI22_A0705 or BSVBI22_A1812 or MetaCyc_GJTI_712_MONOMER

55. 5-Phospho-D-ribosylamine:glycine ligase (ADP-forming), EC 6.3.4.13
   H(+) + N(1)-(5-phospho-D-ribosyl)glycinamide(1-) + ADP + phosphate ⇌ glycine + ATP + 5-phosphonato-D-ribosylaminium(1-)  (intracellular)
   Genes: BSVBI22_A0415 or MetaCyc_GJTI_420_MONOMER

56. 5'-Inosinate phosphoribohydrolase, EC 3.2.2.12
   hypoxanthine + D-ribose 5-phosphate ⇌ IMP(2-) + H2O  (intracellular)
   Genes: BSVBI22_A1981

57. hypoxanthine:NAD+ oxidoreductase, EC 1.1.1.204, 1.17.1.4
   H2O + hypoxanthine + NAD(+) ⇌ H(+) + NADH(2-) + 9H-xanthine  (intracellular)
   Genes: BSVBI22_A0350 or BSVBI22_A0351 or MetaCyc_GJTI_355_MONOMER or MetaCyc_GJTI_356_MONOMER

58. xanthine:NAD+ oxidoreductase, EC 1.1.1.204, 1.17.1.4
   H(+) + NADH(2-) + 7,9-dihydro-1H-purine-2,6,8(3H)-trione ⇌ 9H-xanthine + H2O + NAD(+)  (intracellular)
   Genes: BSVBI22_A0350 or BSVBI22_A0351

59. Xanthosine ribohydrolase, EC 3.2.2.1
   H2O + xanthosine ⇌ 9H-xanthine + beta-D-ribose  (intracellular)
   Genes: BSVBI22_B0006

60. Adenosine ribohydrolase, EC 3.2.2.1, 3.2.2.7, 3.2.2.8
   H2O + adenosine ⇌ adenine + beta-D-ribose  (intracellular)
   Genes: BSVBI22_B0006

61. Inosine ribohydrolase, EC 3.2.2.1, 3.2.2.2, 3.2.2.8
   H2O + inosine ⇌ hypoxanthine + beta-D-ribose  (intracellular)
   Genes: BSVBI22_B0006

62. Guanosine ribohydrolase, EC 3.2.2.1, 3.2.2.2, 3.2.2.8
   H2O + guanosine ⇌ guanine + beta-D-ribose  (intracellular)
   Genes: BSVBI22_B0006

63. guanosine:phosphate alpha-D-ribosyltransferase, EC 2.4.2.1, 2.4.2.15
   guanine + alpha-D-ribose 1-phosphate(2-) ⇌ guanosine + phosphate  (intracellular)

64. Hypoxanthine:oxygen oxidoreductase, EC 1.17.1.4, 1.17.3.2, 1.2.3.11
   H2O + hypoxanthine + dioxygen ⇌ 9H-xanthine + hydrogen peroxide  (intracellular)
   Genes: BSVBI22_A0350 or BSVBI22_A0351

65. Xanthine:oxygen oxidoreductase, EC 1.17.3.2
   hydrogen peroxide + 7,9-dihydro-1H-purine-2,6,8(3H)-trione ⇌ 9H-xanthine + H2O + dioxygen  (intracellular)
   Genes: BSVBI22_A0350 or BSVBI22_A0351

66. Xanthosine:orthophosphate ribosyltransferase, EC 2.4.2.-, 2.4.2.1
   9H-xanthine + alpha-D-ribose 1-phosphate(2-) ⇌ xanthosine + phosphate  (intracellular)

67. Xanthosine 5'-phosphate phosphohydrolase, EC 3.1.3.5
   H2O + 5'-xanthylate(2-) ⇌ xanthosine + phosphate  (intracellular)
   Genes: BSVBI22_A0882

68. AMP phosphoribohydrolase, EC 3.2.2.4
   adenine + D-ribose 5-phosphate ⇌ AMP + H2O  (intracellular)
   Genes: BSVBI22_A0619 or MetaCyc_GJTI_625_MONOMER

69. Adenosine:phosphate alpha-D-ribosyltransferase, EC 2.4.2.1, 2.4.2.28
   adenosine + phosphate ⇌ adenine + alpha-D-ribose 1-phosphate(2-)  (intracellular)
   Genes: BSVBI22_B0006

70. D-Ribose 1,5-phosphomutase, EC 5.4.2.2, 5.4.2.7
   alpha-D-ribose 1-phosphate(2-) ⇌ D-ribose 5-phosphate  (intracellular)
   Genes: BSVBI22_A0058

71. ATP:D-ribose-5-phosphate diphosphotransferase, EC 2.7.6.1
   H(+) + AMP + 5-phosphoribosyl diphosphate ⇌ ATP + D-ribose 5-phosphate  (intracellular)
   Genes: BSVBI22_A1527 or MetaCyc_GJTI_1554_MONOMER

72. XTP pyrophosphohydrolase, EC 3.6.1.-, 3.6.1.19
   H(+) + diphosphate(3-) + 5'-xanthylate(2-) ⇌ XTP(3-) + H2O  (intracellular)
   Genes: BSVBI22_A0175

73. ATP diphosphohydrolase (diphosphate-forming), EC 3.6.1.8, 6.5.1.1, 6.5.1.3
   H2O + ATP ⇌ H(+) + diphosphate(3-) + AMP  (intracellular)
   Genes: BSVBI22_A1063

74. 2'-Deoxyinosine-5'-triphosphate pyrophosphohydrolase, EC 3.6.1.-, 3.6.1.19
   dITP + H2O ⇌ H(+) + diphosphate(3-) + dIMP  (intracellular)
   Genes: BSVBI22_A0175

75. 1-(5'-Phosphoribosyl)-5-amino-4-imidazolecarboxamide:pyrophosphate phosphoribosyltransferase, EC 2.4.2.7
   5-phosphoribosyl diphosphate + 5-amino-4-imidazolecarboxyamide ⇌ diphosphate(3-) + 5-amino-1-(5-phospho-D-ribosyl)imidazole-4-carboxamide(2-)  (intracellular)
   Genes: BSVBI22_A1534

76. 1-(5'-Phosphoribosyl)-5-amino-4-(N-succinocarboxamide)-imidazole AMP-lyase, EC 4.3.2.2
   (2S)-2-[5-amino-1-(5-O-phosphonato-beta-D-ribosyl)imidazole-4-carboxamido]succinate ⇌ 5-amino-1-(5-phospho-D-ribosyl)imidazole-4-carboxamide(2-) + fumarate(2-)  (intracellular)
   Genes: BSVBI22_A0845 or MetaCyc_GJTI_857_MONOMER

77. ATP:GDP phosphotransferase, EC 2.7.4.6, 2.7.4.8
   H(+) + GTP + ADP ⇌ ATP + GDP(2-)  (intracellular)
   Genes: BSVBI22_A0690 or BSVBI22_A1744 or MetaCyc_GJTI_697_MONOMER

78. GTP phosphohydrolase, EC 3.6.1.15, 3.6.1.3, 3.6.1.5, 3.6.5.-, 3.6.5.1, 3.6.5.2, 3.6.5.3, 3.6.5.4, 3.6.5.5, 3.6.5.6, 3.6.5.n1
   H(+) + H2O + GTP ⇌ H(+) + GDP(2-) + phosphate  (intracellular)
   Genes: MetaCyc_GJTI_1878_MONOMER

79. (S)-ureidoglycolate urea-lyase (glyoxylate-forming), EC 4.3.2.3
   urea + glyoxylate ⇌ (-)-ureidoglycolate  (intracellular)
   Genes: MetaCyc_GJTI_513_MONOMER

80. 1-(5-Phosphoribosyl)-5-amino-4-carboxyimidazole:L-aspartate ligase (ADP-forming), EC 6.3.2.6
   H(+) + (2S)-2-[5-amino-1-(5-O-phosphonato-beta-D-ribosyl)imidazole-4-carboxamido]succinate + ADP + phosphate ⇌ ATP + L-aspartate(1-) + 5-amino-1-(5-phosphonato-D-ribosyl)imidazole-4-carboxylate  (intracellular)
   Genes: BSVBI22_A0838 or MetaCyc_GJTI_850_MONOMER

81. 5-carboxyamino-1-(5-phospho-D-ribosyl)imidazole carboxymutase, EC 5.4.99.18
   5-amino-1-(5-phosphonato-D-ribosyl)imidazole-4-carboxylate ⇌ 5-carboxylatoamino-1-(5-O-phosphonato-D-ribosyl)imidazole(3-)  (intracellular)
   Genes: BSVBI22_A1740 or MetaCyc_GJTI_1777_MONOMER

82. ATP:ADP phosphatransferase, EC 2.4.2.12, 2.7.4.6, 3.6.4.10
   ATP + ADP ⇌ ATP + ADP  (intracellular)
   Genes: BSVBI22_A0690 or BSVBI22_A1744

83. ATP:AMP phosphotransferase, EC 2.7.4.3
   AMP + ATP ⇌ 2 ADP  (intracellular)
   Genes: BSVBI22_A0720 or BSVBI22_A1208 or MetaCyc_GJTI_729_MONOMER or MetaCyc_GJTI_1228_MONOMER

84. ATP:IDP phosphotransferase, EC 2.7.4.6
   H(+) + ATP + IDP ⇌ ITP(3-) + ADP  (intracellular)
   Genes: BSVBI22_A0690

85. 5-hydroxyisourate amidohydrolase, EC 3.5.2.17
   H(+) + 5-hydroxy-2-oxo-4-ureido-2,5-dihydro-1H-imidazole-5-carboxylate ⇌ 5-hydroxyisouric acid + H2O  (intracellular)
   Genes: BSVBI22_A0509

86. guanosine 3'-diphosphate 5'-triphosphate 5'-phosphohydrolase, EC 3.6.1.11, 3.6.1.40
   2 H(+) + guanosine 3',5'-bis(diphosphate) + phosphate ⇌ H(+) + guanosine 3'-diphosphate 5'-triphosphate + H2O  (intracellular)
   Genes: BSVBI22_A0745 or BSVBI22_B0677

87. ATP phosphohydrolase, EC 3.6.3.6
   H2O + ATP ⇌ H(+) + ADP + phosphate  (intracellular)
   Genes: BSVBI22_A1063 or MetaCyc_GJTI_1433_MONOMER

88. ATP:dIDP phosphotransferase, EC 2.7.4.6
   dIDP + ATP ⇌ dITP + ADP  (intracellular)
   Genes: BSVBI22_A0690

89. ATP:adenosine 5'-phosphotransferase, EC 2.7.1.20, 2.7.1.74
   H(+) + AMP + ADP ⇌ adenosine + ATP  (intracellular)
   Genes: BSVBI22_A0882

90. Adenosine 5'-monophosphate phosphohydrolase, EC 3.1.3.1, 3.1.3.2, 3.1.3.31, 3.1.3.5, 3.1.3.6, 3.6.1.11, 3.6.1.5, 3.6.1.9
   adenosine + phosphate ⇌ AMP + H2O  (intracellular)
   Genes: BSVBI22_A0882

91. Allantoin amidohydrolase, EC 3.5.2.5
   H2O + Allantoin ⇌ H(+) + allantoate  (intracellular)
   Genes: MetaCyc_GJTI_284_MONOMER

Genes: BSVBI22_A1744, BSVBI22_A0690, MetaCyc_GJTI_1781_MONOMER, BSVBI22_A1527, MetaCyc_GJTI_1554_MONOMER, BSVBI22_A0058, BSVBI22_A1039, BSVBI22_B0312, BSVBI22_B0313, MetaCyc_GJTI_2541_MONOMER, MetaCyc_GJTI_2542_MONOMER, MetaCyc_GJTI_1056_MONOMER, BSVBI22_A0347, MetaCyc_GJTI_352_MONOMER, BSVBI22_A0447, MetaCyc_GJTI_452_MONOMER, BSVBI22_A0415, MetaCyc_GJTI_420_MONOMER, BSVBI22_A0705, BSVBI22_A1812, MetaCyc_GJTI_712_MONOMER, BSVBI22_A0706, MetaCyc_GJTI_713_MONOMER, MetaCyc_GJTI_1849_MONOMER, BSVBI22_A0845, MetaCyc_GJTI_857_MONOMER, BSVBI22_A0838, MetaCyc_GJTI_850_MONOMER, BSVBI22_A2165, BSVBI22_A0647, BSVBI22_A1205, BSVBI22_A1238, BSVBI22_A1239, BSVBI22_A0002, BSVBI22_A0034, BSVBI22_A0123, BSVBI22_A0686, BSVBI22_A0821, BSVBI22_A0989, BSVBI22_A2053, BSVBI22_A2067, BSVBI22_B0619, BSVBI22_B0997, MetaCyc_GJTI_697_MONOMER, BSVBI22_A0720, BSVBI22_A1208, MetaCyc_GJTI_729_MONOMER, MetaCyc_GJTI_1228_MONOMER, BSVBI22_A1679, MetaCyc_GJTI_1716_MONOMER, BSVBI22_A0882, BSVBI22_A1534, MetaCyc_GJTI_1561_MONOMER, BSVBI22_A0619, MetaCyc_GJTI_625_MONOMER, BSVBI22_B0006, BSVBI22_B0646, MetaCyc_GJTI_2880_MONOMER, BSVBI22_B0348, MetaCyc_GJTI_2578_MONOMER, BSVBI22_B0357, MetaCyc_GJTI_2587_MONOMER, MetaCyc_GJTI_1711_MONOMER, BSVBI22_A1981, MetaCyc_GJTI_1059_MONOMER, MetaCyc_GJTI_2026_MONOMER, MetaCyc_GJTI_894_MONOMER, BSVBI22_A1042, BSVBI22_A0465, MetaCyc_GJTI_470_MONOMER, MetaCyc_GJTI_1115_MONOMER, BSVBI22_A0355, MetaCyc_GJTI_360_MONOMER, BSVBI22_A0269, BSVBI22_A0270, BSVBI22_A0271, BSVBI22_A1351, BSVBI22_A1352, BSVBI22_A1353, MetaCyc_GJTI_273_MONOMER, MetaCyc_GJTI_274_MONOMER, MetaCyc_GJTI_275_MONOMER, MetaCyc_GJTI_1377_MONOMER, MetaCyc_GJTI_1378_MONOMER, MetaCyc_GJTI_1379_MONOMER, BSVBI22_A0508, MetaCyc_GJTI_513_MONOMER, BSVBI22_A0509, BSVBI22_A0745, BSVBI22_B0677, BSVBI22_A0193, BSVBI22_A0194, MetaCyc_GJTI_194_MONOMER, MetaCyc_GJTI_195_MONOMER, BSVBI22_A0195, BSVBI22_A0350, BSVBI22_A0351, MetaCyc_GJTI_355_MONOMER, MetaCyc_GJTI_356_MONOMER, BSVBI22_A0833, BSVBI22_A0836, BSVBI22_A0837, MetaCyc_GJTI_845_MONOMER, MetaCyc_GJTI_848_MONOMER, MetaCyc_GJTI_849_MONOMER, BSVBI22_A1063, BSVBI22_A0175, BSVBI22_A0872, MetaCyc_GJTI_1433_MONOMER, BSVBI22_A1741, MetaCyc_GJTI_1778_MONOMER, BSVBI22_A1740, MetaCyc_GJTI_1777_MONOMER, MetaCyc_GJTI_285_MONOMER, MetaCyc_GJTI_1878_MONOMER, MetaCyc_GJTI_284_MONOMER

Subsystem: Purine metabolism